AGORA2 Enterobacter cloacae subsp cloacae 08XA1: Xenobiotics metabolism
Organism: Enterobacter cloacae subsp cloacae 08XA1
40 reactions and 37 genes.

reaction | equation | compartment | EC | gene rule | PMID
ACTNT: Atrazine: acetone transferase | 2 Atrazine + O2 <-> 2 Acetone + 2 Deisopropylatrazine | cytosol | - | WP_017382284.1 | -
DEAMO: Deethylatrazine monooxygenase | 2 Deethylatrazine + O2 <-> 2 Acetone + 2 Deisopropyldeethylatrazine | cytosol | - | WP_017382284.1 | -
DIPAMO: Deisopropylatrazine monooxygenase | 2 Deisopropylatrazine + O2 <-> 2 Acetaldehyde + 2 Deisopropyldeethylatrazine | cytosol | - | WP_017382284.1 | -
DEAMT: Atrazine: Deethylatrazine methyltransferase | 2 Atrazine + O2 <-> 2 Acetaldehyde + 2 Deethylatrazine | cytosol | - | WP_017382284.1 | -
FLAALDAT: fluoroacetaldehyde:L-threonine aldehydetransferase | Fluoroacetaldehyde + L-threonine <-> 4-Fluoro-L-threonine + Acetaldehyde | cytosol | - | WP_015571744.1 | -
APOR: alcophosphamide:NAD+ oxidoreductase | Aldophosphamide + H+ + NADH <-> Alcophosphamide + NAD+ | cytosol | - | WP_017383086.1 or A965_RS0103970 or A965_RS0112120 or A965_RS0117630 or A965_RS0100535 or WP_017382725.1 or WP_017384558.1 | -
CBZALDDH: 2-carboxybenzaldehyde dehydrogenase | H2O + NAD+ + o-Formylbenzoic acid <-> 2 H+ + NADH + Phthalate | cytosol | - | A965_RS0116415 or WP_015572252.1 or WP_017384136.1 | -
CHAOR: Cyclohexylamine:oxygen oxidoreductase (deaminating) | Cyclohexylamine + H2O + O2 -> Cyclohexanone + Hydrogen peroxide + Ammonium | cytosol | - | A965_RS0110815 or WP_017383552.1 | -
CHXNR: Cyclohexane Reductase (NADH) | Cyclohexane + H+ + NADH + O2 -> Cyclohexanol + H2O + NAD+ | cytosol | - | WP_017382284.1 | -
CLPOR: cis-3-Chloro-2-propene-1-ol:NAD+ oxidoreductase | cis-3-Chloro-2-propene-1-ol + NAD+ <-> cis-3-Chloroallyl aldehyde + H+ + NADH | cytosol | - | WP_017382725.1 or WP_017384558.1 or A965_RS0112120 or A965_RS0103970 or WP_017383086.1 or A965_RS0100535 or A965_RS0117630 | -
CSPRNAH: Cephalosporin-C acetylhdrolase | Cephalosporin C + H2O <-> Acetate + Deacetylcephalosporin C + H+ | cytosol | - | WP_003860793.1 | -
DCAMT: Malonyl-CoA:3,4-dichloroaniline N-malonyltransferase | 3,4-Dichloroaniline + Malonyl-CoA <-> N-(3,4-Dichlorophenyl)-malonamate + CoA | cytosol | - | A965_RS0100445 or WP_017382294.1 | -
DCMTHCL: Dichloromethane chloride-lyase (chloride-hydrolysing) | Dichloromethane + H2O <-> 2 Hydrochloric Acid + formaldehyde | cytosol | - | A965_RS0111225 or WP_017383591.1 or A965_RS0115510 | -
FALDOR: formaldehyde:NAD+ oxidoreductase (mycothiol-formylating) | formaldehyde + Mycothiol + NAD+ <-> H+ + NADH + S-Formylmycothiol | cytosol | - | A965_RS0116415 or WP_015572252.1 or WP_017384136.1 | -
DHFUAH: 5,6-dihydro-5-fluorouracil amidohydrolase | 5,6-Dihydro-5-fluorouracil + H2O <-> alpha-Fluoro-beta-ureidopropionic acid + H+ | cytosol | - | A965_RS0114830 | -
DOFCAH: 5-deoxy-5-fluorocytidine aminohydrolase | 5-Deoxy-5-fluorocytidine + H2O + H+ <-> 5-Deoxy-5-fluorouridine + Ammonium | cytosol | - | A965_RS0108130 | -
FDOUPT: ATP:5-fluorodeoxyuridine 5-phosphotransferase | 5-Fluorodeoxyuridine + ATP <-> 5-Fluorodeoxyuridine monophosphate + ADP | cytosol | - | WP_015571713.1 | -
FUDNPT: ATP:5-fluorouridine 5-phosphotransferase | 5-Fluorouridine + ATP <-> 5-Fluorouridine monophosphate + ADP | cytosol | - | WP_026080603.1 or A965_RS0107680 | -
FUMNPRT: 5-fluorouridine monophosphate:diphosphate phospho-alpha-D-ribosyl-transferase | 5-Fluorouracil + H+ + 5-Phospho-alpha-D-ribose 1-diphosphate <-> 5-Fluorouridine monophosphate + Diphosphate | cytosol | - | WP_006811407.1 or A965_RS0109840 | -
GEMPPT: ATP:guanidinoethyyl-methyl-phosphate phosphotransferase | ATP + Guanidinoethyl methyl phosphate <-> ADP + H+ + N-Phosphoguanidinoethyl methyl phosphate | cytosol | - | A965_RS0110405 | -
HBZALDOR: 3-hydroxybenzaldehyde:NADP+ oxidoreductase | 3-Hydroxybenzaldehyde + H2O + NADP+ <-> 3-Hydroxybenzoate + 2 H+ + NADPH | cytosol | - | WP_015571810.1 | -
HMR_7038: Trichloroethanol:NAD+ Oxidoreductase | Chloral Hydrate + H+ + NADH -> Trichloroethanol + H2O + NAD+ | cytosol | 1.1.1.1 | A965_RS0112120 or WP_017383086.1 or A965_RS0103970 or A965_RS0117630 or A965_RS0100535 or WP_017382725.1 or WP_017384558.1 | -
HMSALDOR: 4-Hydroxymethylsalicylaldehyde: NAD+ Oxidoreductase | 2-Hydroxy-4-hydroxymethyl-benzaldehyde + H2O + NAD+ <-> 4-Hydroxymethylsalicylate + 2 H+ + NADH | cytosol | - | WP_015572252.1 or WP_017384136.1 or A965_RS0116415 | -
HNALDOR: 1-Hydroxy-2-naphthaldehyde: NAD+ Oxidoreductase | 1-Hydroxy-2-naphthaldehyde + H2O + NAD+ <-> 1-Hydroxy-2-naphthoate + 2 H+ + NADH | cytosol | - | WP_015572252.1 or WP_017384136.1 or A965_RS0116415 | -
HOCHCCOAH: 2-hydroxy-6-oxocyclohexane-1-carbonyl-CoA hydrolase (decyclizing) | 6-Oxo-2-hydroxycyclohexane-1-carboxyl-CoA + H2O <-> 3-Hydroxypimelyl-CoA + H+ | cytosol | - | A965_RS0109280 or WP_012561110.1 or A965_RS0115800 or WP_017383386.1 | -
HPTHOOR: 4-hydroxy-5-phenyltetrahydro-1,3-oxazin-2-one:NAD+ oxidoreductase | 4-Hydroxy-5-phenyltetrahydro-1,3-oxazin-2-one + NAD+ <-> 5-Phenyl-1,3-oxazinane-2,4-dione + H+ + NADH | cytosol | - | A965_RS0100535 or A965_RS0117630 or WP_017383086.1 or A965_RS0103970 or A965_RS0112120 or WP_017384558.1 or WP_017382725.1 | -
IPBET: 3-Isopropylbut-3-enoyl-CoA thioesterase | 3-Isopropylbut-3-enoyl-CoA + H2O <-> 3-Isopropylbut-3-enoic acid + CoA + 2 H+ | cytosol | - | WP_012561110.1 or WP_017383386.1 or A965_RS0115800 or A965_RS0109280 | -
KCHCCOAH: 2-Ketocyclohexane-1-carboxyl-CoA Hydrolase | 2-Oxocyclohexane-1-carbonyl-CoA + H2O <-> 2 H+ + Pimeloyl-CoA | cytosol | - | WP_012561110.1 or WP_017383386.1 or A965_RS0115800 or A965_RS0109280 | -
MBZALDOR: p-Methylbenzaldehyde:NADP+ oxidoreductase | H2O + NADP+ + p-Formyltoluene <-> 2 H+ + NADPH + Toluate | cytosol | - | WP_015571810.1 | -
MDOCPPT: ATP:5-methyldeoxycytidine-5-phosphate phosphotransferase | ATP + Deoxy-5-methylcytidylate <-> 5-Methyldeoxycytidine diphosphate + ADP | cytosol | - | WP_002889306.1 | -
MSALDOR: 3-Methylsalicylaldehyde: NAD+ Oxidoreductase | H2O + 2-Hydroxy-3-methylbenzaldehyde + NAD+ <-> 3-Methylsalicylate + 2 H+ + NADH | cytosol | - | A965_RS0116415 or WP_017384136.1 or WP_015572252.1 | -
NPTHALDOR: 1-Naphthaldehyde: NAD+ Oxidoreductase | 1-Naphthaldehyde + H2O + NAD+ <-> alpha-Naphthoic acid + 2 H+ + NADH | cytosol | - | WP_015572252.1 or WP_017384136.1 or A965_RS0116415 | -
NPTHLTOR: 2-Naphthaldehyde: NAD+ Oxidoreductase | 2-Naphthaldehyde + H2O + NAD+ <-> beta-Naphthoic acid + 2 H+ + NADH | cytosol | - | A965_RS0116415 or WP_015572252.1 or WP_017384136.1 | -
PCNH: Penicillin hydrolase | H2O + Penicillin <-> H+ + Penicilloic acid | cytosol | - | A965_RS0114830 | -
PNCLNH: Penicillin G Hydrolase | H2O + Penicillin G -> Benzylpenicilloic acid + H+ | cytosol | - | A965_RS0114830 | -
PPDMCOR: 2-phenyl-1,3-propanediol monocarbamate:NAD+ oxidoreductase | 2-Phenyl-1,3-propanediol monocarbamate + NAD+ <-> 3-Carbamoyl-2-phenylpropionaldehyde + H+ + NADH | cytosol | - | WP_017382725.1 or WP_017384558.1 or A965_RS0103970 or WP_017383086.1 or A965_RS0112120 or A965_RS0117630 or A965_RS0100535 | -
TCLPOR: trans-3-Chloro-2-propene-1-ol:NAD+ oxidoreductase | NAD+ + trans-3-Chloro-2-propene-1-ol <-> H+ + NADH + trans-3-Chloroallyl aldehyde | cytosol | - | WP_017383086.1 or A965_RS0103970 or A965_RS0112120 or A965_RS0117630 or A965_RS0100535 or WP_017382725.1 or WP_017384558.1 | -
TFDXNOR: toluene, ferredoxin:oxygen oxidoreductase | Hydroxymethylbenzene|Phenylcarbinol|Phenylmethanol|Benzenemethanol|alpha-Hydroxytoluene|Benzyl alcohol + Oxidized ferredoxin + H2O <-> Reduced ferredoxin + O2 + Toluene | cytosol | - | WP_017382284.1 | -
TIMNPOR: 6-thioinosine 5-monophosphate:NAD+ oxidoreductase | 6-Thioinosine 5-monophosphate + H2O + NAD+ <-> 6-Thioxanthine 5-monophosphate + H+ + NADH | cytosol | - | WP_003860601.1 | -
VMCNPT: ATP:viomycin O-phosphotransferase | ATP + Viomycin <-> ADP + H+ + O-Phosphoviomycin | cytosol | - | A965_RS0102900 or WP_017382619.1 | -